One subsystem of Bacteroides_carvme_gapfilled_arul (Aruldoss-Immanuel/Community_model), a genome-scale metabolic model of an organism or community that the file does not name: 7 reactions and 1 gene.
The model file names no subsystems; reactions are grouped by the subsystem or pathway that their identifiers have in BiGG, VMH, KEGG or MetaCyc, so a group may be only a fragment of its pathway.

- Choline sulfate + H2O -> Choline + H+ + Sulfate in the cytosol. CHOLINE-SULFATASE-RXN (EC 3.1.6.6), encoded by QMW86964_1.
- L-Carnitine + NAD+ -> 3 dehydrocarnitine + H+ + NADH in the cytosol. Carnitine 3 dehydrogenase, no gene assigned.
- 3 dehydrocarnitine + Succinyl-CoA -> 3 dehydrocarnitine coenzyme A + Succinate in the cytosol. 3 oxoacid CoA transferase  Succinyl CoA dehydrocarnitine, no gene assigned.
- CoA + 3 dehydrocarnitine coenzyme A <-> Acetyl-CoA + Glycine betaine coenzyme A in the cytosol. Glycine betaine CoA C acetyltransferase, no gene assigned.
- Glycine betaine coenzyme A + H2O -> CoA + Glycine betaine + H+ in the cytosol. Glycine betaine CoA thioesterase, no gene assigned.
- Glycine betaine + H2O + O2 -> N,N-Dimethylglycine + Formaldehyde + Hydrogen peroxide in the cytosol. Glycine betaine demethylase, no gene assigned.
- N,N-Dimethylglycine + H2O + NAD+ <-> Formaldehyde + H+ + NADH + Sarcosine in the cytosol. Dimethylglycine dehydrogenase, no gene assigned.

Subsystem: Alternate Carbon and Nitrogen source, Amines and Polyamines Metabolism